One subsystem of Shewanella_sp_A9_bc55_testmultiplegenomes (TheMEMOLab/SalmonMicrobialGenomeAtlas_SMGA), a genome-scale metabolic model of an organism or community that the file does not name: 7 reactions and 16 genes.

- Formate + NAD+ -> CO2 + NADH in the cytosol. Formate Dehydrogenase (EC 1.2.1.2), encoded by (Shewanella_sp._A9_bc55__testmultiplegenomes.RAST.CDS.3438 or Shewanella_sp._A9_bc55__testmultiplegenomes.RAST.CDS.2732 or Shewanella_sp._A9_bc55__testmultiplegenomes.RAST.CDS.3174 or Shewanella_sp._A9_bc55__testmultiplegenomes.RAST.CDS.3178) or (Shewanella_sp._A9_bc55__testmultiplegenomes.RAST.CDS.3435 or Shewanella_sp._A9_bc55__testmultiplegenomes.RAST.CDS.3436) or Shewanella_sp._A9_bc55__testmultiplegenomes.RAST.CDS.3437.
- Oxidized ferredoxin + 2 L-glutamate <-> 2-Oxoglutarate + Reduced ferredoxin + L-glutamine in the cytosol. glu-L[c]:ferredoxin oxidoreductase (transaminating), encoded by Shewanella_sp._A9_bc55__testmultiplegenomes.RAST.CDS.305.
- CoA + H+ + L-malate <-> Acetyl-CoA + glyoxylate + H2O in the cytosol. Glyoxylate synthase, reversible, encoded by Shewanella_sp._A9_bc55__testmultiplegenomes.RAST.CDS.624.
- glyoxylate + H2O + NAD+ -> 2 H+ + NADH + oxalate(2-) in the cytosol. Glyoxylate Oxidase, encoded by Shewanella_sp._A9_bc55__testmultiplegenomes.RAST.CDS.2640 or Shewanella_sp._A9_bc55__testmultiplegenomes.RAST.CDS.1793 or Shewanella_sp._A9_bc55__testmultiplegenomes.RAST.CDS.613.
- 2-phosphonatoglycolate(3-) + H2O -> glycolate + phosphate in the cytosol. Phosphoglycolate Phosphatase (EC 3.1.3.18), encoded by Shewanella_sp._A9_bc55__testmultiplegenomes.RAST.CDS.2834 or Shewanella_sp._A9_bc55__testmultiplegenomes.RAST.CDS.741 or Shewanella_sp._A9_bc55__testmultiplegenomes.RAST.CDS.741 or Shewanella_sp._A9_bc55__testmultiplegenomes.RAST.CDS.1046.
- 2-Hydroxy-3-oxopropanoate + H+ + NADH -> D-glycerate + NAD+ in the cytosol. tartronate semialdehyde reductase irreversible, encoded by Shewanella_sp._A9_bc55__testmultiplegenomes.RAST.CDS.1032.
- 2-Hydroxy-3-oxopropanoate + H+ + NADPH <-> D-glycerate + NADP+ in the cytosol. tartronate semialdehyde reductase, NADP, encoded by Shewanella_sp._A9_bc55__testmultiplegenomes.RAST.CDS.1032.

Subsystem: Glyoxylate and dicarboxylate metabolism